glycogen biosynthesis III (from alpha-maltose 1-phosphate) in Turicimonas muris
Subsystem of YL45 (AGStecher/OMM12-Resource), a genome-scale metabolic model of Turicimonas muris. It holds 5 reactions and 1 gene.

1. alpha-D-Glucose 1-phosphate 1,6-phosphomutase, EC 5.4.2.2, 2.7.5.1
   Glucose-1-phosphate <=> D-glucose-6-phosphate  (cytosol)
   Genes: QQQ97635_1

2. D-Ribose 1,5-phosphomutase, EC 5.4.2.2, 2.7.5.1
   Ribose 1-phosphate <=> ribose-5-phosphate  (cytosol)
   Genes: QQQ97635_1

3. alpha-D-Hexose 1-phosphate 1,6-phosphomutase, EC 5.4.2.2, 2.7.5.1
   alpha-D-Hexose 1-phosphate <=> alpha-D-Hexose 6-phosphate  (cytosol)
   Genes: QQQ97635_1

4. alpha-D-glucose 1,6-phosphomutase, EC 5.4.2.2, 2.7.5.1
   Glucose-1-phosphate <=> beta-D-Glucose 6-phosphate  (cytosol)
   Genes: QQQ97635_1

5. D-Ribose 1,5-phosphomutase, EC 5.4.2.2, 2.7.5.1
   Ribose 1-phosphate <=> alpha-D-Ribose 5-phosphate  (cytosol)
   Genes: QQQ97635_1